Biosynthesis of cofactors - Agrobacterium vitis VAT03-9 (part 2 of 2)
KEGG pathway avv01240
Organism: Agrobacterium vitis VAT03-9 (Prokaryotes > Bacteria > Alphaproteobacteria > Agrobacterium)
Genes are placed on KEGG's reference pathway by orthology. The organism may not use every step.

## Pimeloyl-ACP biosynthesis, BioC-BioH pathway, malonyl-ACP => pimeloyl-ACP (module M00572, partly present)
(2) Malonyl-[acp] methyl ester => 3-Ketoglutaryl-[acp] methyl ester. Malonyl-[acp] methyl ester + Malonyl-[acyl-carrier protein] <=> 3-Ketoglutaryl-[acp] methyl ester + CO2 + Acyl-carrier protein (R10115, EC 2.3.1.179, 2.3.1.41). Catalysed by 3-oxoacyl-[acyl-carrier-protein] synthase I: fabB (RvVAT039_18080); 3-oxoacyl-[acyl-carrier-protein] synthase II: RvVAT039_27580, fabF (RvVAT039_31240), RvVAT039_31250.
(3) 3-Ketoglutaryl-[acp] methyl ester => 3-Hydroxyglutaryl-[acp] methyl ester. 3-Ketoglutaryl-[acp] methyl ester + NADPH + H+ <=> 3-Hydroxyglutaryl-[acp] methyl ester + NADP+ (R10116, EC 1.1.1.100). Catalysed by 3-oxoacyl-[acyl-carrier protein] reductase: RvVAT039_20850, RvVAT039_26510, fabG_2 (RvVAT039_27560), RvVAT039_33800, RvVAT039_37020, RvVAT039_41800, RvVAT039_41810, RvVAT039_pl07870.
(4) 3-Hydroxyglutaryl-[acp] methyl ester => Enoylglutaryl-[acp] methyl ester. 3-Hydroxyglutaryl-[acp] methyl ester <=> Enoylglutaryl-[acp] methyl ester + H2O (R10117, EC 4.2.1.59). Catalysed by 3-hydroxyacyl-[acyl-carrier-protein] dehydratase: fabZ_1 (RvVAT039_00190), fabZ_2 (RvVAT039_31230).
(5) Enoylglutaryl-[acp] methyl ester => Glutaryl-[acp] methyl ester. Enoylglutaryl-[acp] methyl ester + NADPH + H+ <=> Glutaryl-[acp] methyl ester + NADP+ (R10118, EC 1.3.1.10). Catalysed by enoyl-[acyl-carrier protein] reductase I: RvVAT039_18070, RvVAT039_23770.
(6) Glutaryl-[acp] methyl ester => 3-Ketopimeloyl-[acp] methyl ester. Glutaryl-[acp] methyl ester + Malonyl-[acyl-carrier protein] <=> 3-Ketopimeloyl-[acp] methyl ester + CO2 + Acyl-carrier protein (R10119, EC 2.3.1.179, 2.3.1.41). Catalysed by 3-oxoacyl-[acyl-carrier-protein] synthase I: fabB; 3-oxoacyl-[acyl-carrier-protein] synthase II: RvVAT039_27580, fabF, RvVAT039_31250.
(7) 3-Ketopimeloyl-[acp] methyl ester => 3-Hydroxypimeloyl-[acp] methyl ester. 3-Ketopimeloyl-[acp] methyl ester + NADPH + H+ <=> 3-Hydroxypimeloyl-[acp] methyl ester + NADP+ (R10120, EC 1.1.1.100). Catalysed by 3-oxoacyl-[acyl-carrier protein] reductase: RvVAT039_20850, RvVAT039_26510, fabG_2, RvVAT039_33800, RvVAT039_37020, RvVAT039_41800, RvVAT039_41810, RvVAT039_pl07870.
(8) 3-Hydroxypimeloyl-[acp] methyl ester => Enoylpimeloyl-[acp] methyl ester. 3-Hydroxypimeloyl-[acp] methyl ester <=> Enoylpimeloyl-[acp] methyl ester + H2O (R10121, EC 4.2.1.59). Catalysed by 3-hydroxyacyl-[acyl-carrier-protein] dehydratase: fabZ_1, fabZ_2.
(9) Enoylpimeloyl-[acp] methyl ester => Pimeloyl-[acyl-carrier protein] methyl ester. Enoylpimeloyl-[acp] methyl ester + NADPH + H+ <=> Pimeloyl-[acyl-carrier protein] methyl ester + NADP+ (R10122, EC 1.3.1.10). Catalysed by enoyl-[acyl-carrier protein] reductase I: RvVAT039_18070, RvVAT039_23770.
(10) Pimeloyl-[acyl-carrier protein] methyl ester => Pimeloyl-[acyl-carrier protein]. Reaction R09725. No gene is listed for this step.

## Cobalamin biosynthesis, aerobic, uroporphyrinogen III => precorrin 2 => cobyrinate a,c-diamide (module M00925, partly present)
(1) Uroporphyrinogen III => Precorrin 2. Reaction R03194 (cysG, cobA), as in step 1 of module M00924.
(2) Precorrin 2 => Precorrin 3A. S-Adenosyl-L-methionine + Precorrin 2 <=> S-Adenosyl-L-homocysteine + Precorrin 3A + H+ (R03948, EC 2.1.1.130). Catalysed by precorrin-2/cobalt-factor-2 C20-methyltransferase: cobI.
(3) Precorrin 3A => Precorrin 3B. Reaction R05217. No gene is listed for this step.
(4) Precorrin 3B => Precorrin 4. S-Adenosyl-L-methionine + Precorrin 3B <=> S-Adenosyl-L-homocysteine + Precorrin 4 (R05180, EC 2.1.1.131). Catalysed by cobalt-precorrin 5A hydrolase / cobalt-factor III methyltransferase / precorrin-3B C17-methyltransferase: RvVAT039_01150.
(5) Precorrin 4 => Precorrin 5. S-Adenosyl-L-methionine + Precorrin 4 <=> S-Adenosyl-L-homocysteine + Precorrin 5 (R05181, EC 2.1.1.133). Catalysed by precorrin-4/cobalt-precorrin-4 C11-methyltransferase: RvVAT039_01140.
(6) Precorrin 5 => Precorrin 6X. Reaction R05219. No gene is listed for this step.
(7) Precorrin 6X => Precorrin 6Y. Precorrin 6Y + NADP+ <=> Precorrin 6X + NADPH + H+ (R05150, EC 1.3.1.54). Catalysed by precorrin-6A/cobalt-precorrin-6A reductase: cobK.
(8) Precorrin 6Y => Precorrin 8X. 2 S-Adenosyl-L-methionine + Precorrin 6Y <=> 2 S-Adenosyl-L-homocysteine + Precorrin 8X + CO2 (R05149, EC 2.1.1.132). Catalysed by precorrin-6B C5,15-methyltransferase / cobalt-precorrin-6B C5,C15-methyltransferase: RvVAT039_01170.
(9) Precorrin 8X => Hydrogenobyrinate. Reaction R05177. No gene is listed for this step.
(10) Hydrogenobyrinate => Hydrogenobyrinate a,c diamide. Hydrogenobyrinate + 2 L-Glutamine + 2 ATP + 2 H2O <=> Hydrogenobyrinate a,c diamide + 2 Orthophosphate + 2 L-Glutamate + 2 ADP (R05224, EC 6.3.5.9). Catalysed by cobyrinic acid a,c-diamide synthase: cobB.
(11) Hydrogenobyrinate a,c diamide => Cob(II)yrinate a,c diamide. Hydrogenobyrinate a,c diamide + Cobalt ion + ATP + H2O <=> Cob(II)yrinate a,c diamide + Orthophosphate + ADP + H+ (R05227, EC 6.6.1.2). Catalysed by cobaltochelatase CobN: cobN (RvVAT039_01240); cobaltochelatase CobS: cobS_1 (RvVAT039_13880); cobaltochelatase CobT: cobT_1 (RvVAT039_13870).

## De novo pyrimidine biosynthesis, glutamine (+ PRPP) => UMP (module M00051, partly present)
(1) L-Glutamine => Carbamoyl phosphate. 2 ATP + L-Glutamine + HCO3- + H2O <=> 2 ADP + Orthophosphate + L-Glutamate + Carbamoyl phosphate (R00575, EC 6.3.5.5). Catalysed by carbamoyl-phosphate synthase large subunit: carB (RvVAT039_05310); carbamoyl-phosphate synthase small subunit: carA (RvVAT039_05240).
(2) Carbamoyl phosphate => N-Carbamoyl-L-aspartate. Carbamoyl phosphate + L-Aspartate <=> Orthophosphate + N-Carbamoyl-L-aspartate (R01397, EC 2.1.3.2). Catalysed by aspartate carbamoyltransferase catalytic subunit: pyrB (RvVAT039_29180).
(3) N-Carbamoyl-L-aspartate => (S)-Dihydroorotate. (S)-Dihydroorotate + H2O <=> N-Carbamoyl-L-aspartate (R01993, EC 3.5.2.3). Catalysed by dihydroorotase: pyrC_1 (RvVAT039_20810), pyrC_2 (RvVAT039_29170), RvVAT039_35180.
(4) (S)-Dihydroorotate => Orotate. (S)-Dihydroorotate + Quinone <=> Orotate + Hydroquinone (R01868, EC 1.3.5.2). Catalysed by dihydroorotate dehydrogenase: pyrD (RvVAT039_21070).
(5) Orotate + 5-Phospho-alpha-D-ribose 1-diphosphate => Orotidine 5'-phosphate. Orotidine 5'-phosphate + Diphosphate <=> Orotate + 5-Phospho-alpha-D-ribose 1-diphosphate (R01870, EC 2.4.2.10). Catalysed by orotate phosphoribosyltransferase: pyrE_1 (RvVAT039_20830), pyrE_2 (RvVAT039_25060).
(6) Orotidine 5'-phosphate => UMP. Orotidine 5'-phosphate <=> UMP + CO2 (R00965, EC 4.1.1.23). Catalysed by orotidine-5'-phosphate decarboxylase: pyrF_1 (RvVAT039_19360), pyrF_2 (RvVAT039_29490).

## Ubiquinone biosynthesis, prokaryotes, chorismate (+ polyprenyl-PP) => ubiquinol (module M00117, partly present)
(1) Chorismate <=> 4-Hydroxybenzoate. Reaction R01302. No gene is listed for this step.
(2) 4-Hydroxybenzoate + all-trans-Polyprenyl diphosphate => 4-Hydroxy-3-polyprenylbenzoate. all-trans-Polyprenyl diphosphate + 4-Hydroxybenzoate <=> 4-Hydroxy-3-polyprenylbenzoate + Diphosphate (R05000, EC 2.5.1.39). Catalysed by 4-hydroxybenzoate polyprenyltransferase: ubiA (RvVAT039_23270).
(3) 4-Hydroxy-3-polyprenylbenzoate => 2-Polyprenylphenol. 2-Polyprenylphenol + CO2 <=> 4-Hydroxy-3-polyprenylbenzoate (R04985, EC 4.1.1.98). Catalysed by flavin prenyltransferase: ubiX (RvVAT039_pl01250).
(4) 2-Polyprenylphenol => 2-Polyprenyl-6-hydroxyphenol. Reaction R08768. No gene is listed for this step.
(5) 2-Polyprenyl-6-hydroxyphenol => 2-Polyprenyl-6-methoxyphenol. 2-Polyprenyl-6-hydroxyphenol + S-Adenosyl-L-methionine <=> 2-Polyprenyl-6-methoxyphenol + S-Adenosyl-L-homocysteine (R08769, EC 2.1.1.222). Catalysed by 2-polyprenyl-6-hydroxyphenyl methylase / 3-demethylubiquinone-9 3-methyltransferase: ubiG (RvVAT039_13180).
(6) 2-Polyprenyl-6-methoxyphenol => 2-Methoxy-6-all-trans-polyprenyl-1,4-benzoquinol. 2-Polyprenyl-6-methoxyphenol + Oxygen <=> 2-Methoxy-6-all-trans-polyprenyl-1,4-benzoquinol + H2O (R12658, EC 1.14.13.-). Catalysed by 2-octaprenyl-6-methoxyphenol hydroxylase: RvVAT039_15390.
(7) 2-Methoxy-6-all-trans-polyprenyl-1,4-benzoquinol => 5-Methoxy-2-methyl-3-(all-trans-polyprenyl)benzene-1,4-diol. S-Adenosyl-L-methionine + 2-Methoxy-6-all-trans-polyprenyl-1,4-benzoquinol <=> S-Adenosyl-L-homocysteine + 5-Methoxy-2-methyl-3-(all-trans-polyprenyl)benzene-1,4-diol (R09737, EC 2.1.1.201). Catalysed by demethylmenaquinone methyltransferase / 2-methoxy-6-polyprenyl-1,4-benzoquinol methylase: ubiE (RvVAT039_19690).
(8) 5-Methoxy-2-methyl-3-(all-trans-polyprenyl)benzene-1,4-diol => 3-Demethylubiquinol. Reaction R12067. No gene is listed for this step.
(9) 3-Demethylubiquinol => Ubiquinol. S-Adenosyl-L-methionine + 3-Demethylubiquinol <=> S-Adenosyl-L-homocysteine + Ubiquinol (R12657, EC 2.1.1.64). Catalysed by 2-polyprenyl-6-hydroxyphenyl methylase / 3-demethylubiquinone-9 3-methyltransferase: ubiG.

## Pyridoxal phosphate biosynthesis, erythrose-4P => pyridoxal-P (module M00124, partly present)
(1) D-Erythrose 4-phosphate <=> 4-Phospho-D-erythronate. Reaction R01825. No gene is listed for this step.
(2) 4-Phospho-D-erythronate <=> 2-Oxo-3-hydroxy-4-phosphobutanoate. Reaction R04210. No gene is listed for this step.
(3) 2-Oxo-3-hydroxy-4-phosphobutanoate <=> O-Phospho-4-hydroxy-L-threonine. O-Phospho-4-hydroxy-L-threonine + 2-Oxoglutarate <=> 2-Oxo-3-hydroxy-4-phosphobutanoate + L-Glutamate (R05085, EC 2.6.1.52). Catalysed by phosphoserine aminotransferase: serC (RvVAT039_09420).
(4) O-Phospho-4-hydroxy-L-threonine => 2-Amino-3-oxo-4-phosphonooxybutyrate. O-Phospho-4-hydroxy-L-threonine + NAD+ <=> 2-Amino-3-oxo-4-phosphonooxybutyrate + NADH + H+ (R05681, EC 1.1.1.262). Catalysed by 4-hydroxythreonine-4-phosphate dehydrogenase: pdxA (RvVAT039_27640).
(5) 2-Amino-3-oxo-4-phosphonooxybutyrate => 3-Amino-2-oxopropyl phosphate. 2-Amino-3-oxo-4-phosphonooxybutyrate <=> 3-Amino-2-oxopropyl phosphate + CO2 (R07406, EC 1.1.1.262). Catalysed by 4-hydroxythreonine-4-phosphate dehydrogenase: pdxA.
(6) 3-Amino-2-oxopropyl phosphate => Pyridoxine phosphate. 3-Amino-2-oxopropyl phosphate + 1-Deoxy-D-xylulose 5-phosphate <=> Pyridoxine phosphate + Orthophosphate + 2 H2O (R05838, EC 2.6.99.2). Catalysed by pyridoxine 5-phosphate synthase: pdxJ (RvVAT039_02750).
(7) Pyridoxine phosphate => Pyridoxal phosphate. Pyridoxine phosphate + Oxygen <=> Hydrogen peroxide + Pyridoxal phosphate (R00278, EC 1.4.3.5). Catalysed by pyridoxamine 5'-phosphate oxidase: pdxH (RvVAT039_23800).

## Thiamine biosynthesis, prokaryotes, AIR (+ DXP/glycine) => TMP/TPP (module M00895, partly present)
(1) Sulfur-carrier protein => Adenylyl-[sulfur-carrier protein]. Reaction R07459. No gene is listed for this step.
(2) Adenylyl-[sulfur-carrier protein] => Thiocarboxy-[sulfur-carrier protein]. Reaction R07461. No gene is listed for this step.
(3) New starting compound: Glycine => Iminoglycine. Glycine + Oxygen <=> Iminoglycine + Hydrogen peroxide (R07463, EC 1.4.3.19). Catalysed by glycine oxidase: RvVAT039_07070, thiO (RvVAT039_42140).
(4) 1-Deoxy-D-xylulose 5-phosphate + Iminoglycine + Thiocarboxy-[sulfur-carrier protein] => 2-[(2R,5Z)-2-Carboxy-4-methylthiazol-5(2H)-ylidene]ethyl phosphate. 1-Deoxy-D-xylulose 5-phosphate + Iminoglycine + Thiocarboxy-[sulfur-carrier protein] <=> 2-[(2R,5Z)-2-Carboxy-4-methylthiazol-5(2H)-ylidene]ethyl phosphate + Sulfur-carrier protein + 2 H2O (R10247, EC 2.8.1.10). Catalysed by thiazole synthase: thiG_2 (RvVAT039_42160).
(5) 2-[(2R,5Z)-2-Carboxy-4-methylthiazol-5(2H)-ylidene]ethyl phosphate => 2-(2-Carboxy-4-methylthiazol-5-yl)ethyl phosphate. Reaction R09977. No gene is listed for this step.
(6) New starting compound: Aminoimidazole ribotide => 4-Amino-2-methyl-5-(phosphooxymethyl)pyrimidine. Aminoimidazole ribotide + S-Adenosyl-L-methionine <=> 4-Amino-2-methyl-5-(phosphooxymethyl)pyrimidine + 5'-Deoxyadenosine + L-Methionine + Formate + CO (R03472, EC 4.1.99.17). Catalysed by phosphomethylpyrimidine synthase: thiC (RvVAT039_42130).
(7) 4-Amino-2-methyl-5-(phosphooxymethyl)pyrimidine => 4-Amino-5-hydroxymethyl-2-methylpyrimidine diphosphate. ATP + 4-Amino-2-methyl-5-(phosphooxymethyl)pyrimidine <=> ADP + 4-Amino-5-hydroxymethyl-2-methylpyrimidine diphosphate (R04509, EC 2.7.4.7). Catalysed by hydroxymethylpyrimidine/phosphomethylpyrimidine kinase: thiD (RvVAT039_19560).
(8) 4-Amino-5-hydroxymethyl-2-methylpyrimidine diphosphate + 2-(2-Carboxy-4-methylthiazol-5-yl)ethyl phosphate => Thiamin monophosphate. 4-Amino-5-hydroxymethyl-2-methylpyrimidine diphosphate + 2-(2-Carboxy-4-methylthiazol-5-yl)ethyl phosphate <=> Thiamin monophosphate + Diphosphate + CO2 (R10712, EC 2.5.1.3). Catalysed by thiamine-phosphate pyrophosphorylase: thiE2 (RvVAT039_09970), thiE (RvVAT039_42170).
(9) Thiamin monophosphate => Thiamin diphosphate. Reaction R00617. No gene is listed for this step.

## Pantothenate biosynthesis, valine/L-aspartate => pantothenate (module M00119, partly present)
(1) L-Valine <=> 3-Methyl-2-oxobutanoic acid. L-Valine + 2-Oxoglutarate <=> 3-Methyl-2-oxobutanoic acid + L-Glutamate (R01214, EC 2.6.1.42). Catalysed by branched-chain amino acid aminotransferase: ilvE (RvVAT039_25440), RvVAT039_26530.
(2) 3-Methyl-2-oxobutanoic acid => 2-Dehydropantoate. 5,10-Methylenetetrahydrofolate + 3-Methyl-2-oxobutanoic acid + H2O <=> Tetrahydrofolate + 2-Dehydropantoate (R01226, EC 2.1.2.11). Catalysed by 3-methyl-2-oxobutanoate hydroxymethyltransferase: panB (RvVAT039_03150).
(3) 2-Dehydropantoate => (R)-Pantoate. (R)-Pantoate + NADP+ <=> 2-Dehydropantoate + NADPH + H+ (R02472, EC 1.1.1.169). Catalysed by 2-dehydropantoate 2-reductase: RvVAT039_35910.
(4) New starting compound: L-Aspartate => beta-Alanine. Reaction R00489. No gene is listed for this step.
(5) (R)-Pantoate + beta-Alanine => Pantothenate. ATP + (R)-Pantoate + beta-Alanine <=> AMP + Diphosphate + Pantothenate (R02473, EC 6.3.2.1). Catalysed by pantoate--beta-alanine ligase: panC (RvVAT039_03140).

## Further reactions
Demethylmenaquinol => Menaquinol. Demethylmenaquinol + S-Adenosyl-L-methionine <=> Menaquinol + S-Adenosyl-L-homocysteine (R09736, EC 2.1.1.163). Catalysed by demethylmenaquinone methyltransferase / 2-methoxy-6-polyprenyl-1,4-benzoquinol methylase: ubiE.
Coproporphyrin III => Fe-coproporphyrin III. Fe-coproporphyrin III + 2 H+ <=> Coproporphyrin III + Fe2+ (R11329, EC 4.99.1.9). Catalysed by protoporphyrin/coproporphyrin ferrochelatase: hemH.
Glycine => 5-Aminolevulinate. Succinyl-CoA + Glycine <=> 5-Aminolevulinate + CoA + CO2 (R00830, EC 2.3.1.37). Catalysed by 5-aminolevulinate synthase: hemA (RvVAT039_14180).
Sirohydrochlorin => Siroheme. Siroheme + 2 H+ <=> Fe2+ + Sirohydrochlorin (R02864, EC 4.99.1.4). Catalysed by uroporphyrin-III C-methyltransferase / precorrin-2 dehydrogenase / sirohydrochlorin ferrochelatase: cysG.
D-Glucose 1-phosphate => UDP-glucose. UTP + D-Glucose 1-phosphate <=> Diphosphate + UDP-glucose (R00289, EC 2.7.7.9). Catalysed by UTP--glucose-1-phosphate uridylyltransferase: galU (RvVAT039_10320).
UDP-glucose => UDP-glucuronate. UDP-glucose + H2O + 2 NAD+ <=> UDP-glucuronate + 2 NADH + 2 H+ (R00286, EC 1.1.1.22). Catalysed by UDPglucose 6-dehydrogenase: RvVAT039_27360.
L-Gulonate => L-Gulono-1,4-lactone. L-Gulono-1,4-lactone + H2O <=> L-Gulonate (R02933, EC 3.1.1.17). Catalysed by gluconolactonase: gnl (RvVAT039_40540).
Thiamin monophosphate => Thiamine. Thiamin monophosphate + H2O <=> Thiamine + Orthophosphate (R02135, EC 3.1.3.1). Catalysed by alkaline phosphatase: RvVAT039_21210.
Thiamine => Thiamin diphosphate. ATP + Thiamine <=> AMP + Thiamin diphosphate (R00619, EC 2.7.6.2). Catalysed by thiamine pyrophosphokinase: RvVAT039_15520.
Dethiobiotin => Biotin. Dethiobiotin + Sulfur donor + 2 S-Adenosyl-L-methionine + 2 e- + 2 H+ <=> Biotin + 2 L-Methionine + 2 5'-Deoxyadenosine (R01078, EC 2.8.1.6). Catalysed by biotin synthase: bioB (RvVAT039_05220).
3-Sulfopyruvate => Sulfoacetaldehyde. 3-Sulfopyruvate <=> Sulfoacetaldehyde + CO2 (R05774, EC 4.1.1.79). Catalysed by sulfopyruvate decarboxylase subunit alpha: RvVAT039_38050.
3-Aminopropanal => beta-Alanine. 3-Aminopropanal + NAD+ + H2O <=> beta-Alanine + NADH + H+ (R00904, EC 1.2.1.3). Catalysed by aldehyde dehydrogenase (NAD+): RvVAT039_08640, RvVAT039_40130, RvVAT039_pl07130, RvVAT039_pl10670.
Chorismate => 4-Amino-4-deoxychorismate. Chorismate + L-Glutamine <=> 4-Amino-4-deoxychorismate + L-Glutamate (R01716, EC 2.6.1.85). Catalysed by para-aminobenzoate synthetase component I: RvVAT039_10150.
4-Amino-4-deoxychorismate => 4-Aminobenzoate. 4-Amino-4-deoxychorismate <=> 4-Aminobenzoate + Pyruvate (R05553, EC 4.1.3.38). Catalysed by 4-amino-4-deoxychorismate lyase: RvVAT039_10160.
Phylloquinone => Phylloquinol. Phylloquinone + NADH + H+ <=> Phylloquinol + NAD+ (R03816, EC 1.6.5.2). Catalysed by NAD(P)H dehydrogenase (quinone): RvVAT039_02740.
Heme => Heme O. Heme + H2O + trans,trans-Farnesyl diphosphate <=> Heme O + Diphosphate (R07411, EC 2.5.1.141). Catalysed by heme o synthase: ctaB (RvVAT039_23930).
Heme O => Heme A. Heme O + H2O + 2 Acceptor <=> Heme A + 2 Reduced acceptor (R07412, EC 1.17.99.9). Catalysed by heme a synthase: ctaA (RvVAT039_28500).
GTP => 7,8-Dihydroneopterin 3'-triphosphate. GTP + H2O <=> 7,8-Dihydroneopterin 3'-triphosphate + Formate (R00424, EC 3.5.4.16). Catalysed by GTP cyclohydrolase IA: folE.
7,8-Dihydroneopterin 3'-triphosphate => 6-Pyruvoyltetrahydropterin. 7,8-Dihydroneopterin 3'-triphosphate <=> 6-Pyruvoyltetrahydropterin + Triphosphate (R04286, EC 4.2.3.12). Catalysed by 6-pyruvoyltetrahydropterin/6-carboxytetrahydropterin synthase: exsC (RvVAT039_10260).
4-Methyl-5-(2-phosphooxyethyl)thiazole + 4-Amino-5-hydroxymethyl-2-methylpyrimidine diphosphate => Thiamin monophosphate. 4-Amino-5-hydroxymethyl-2-methylpyrimidine diphosphate + 4-Methyl-5-(2-phosphooxyethyl)thiazole <=> Diphosphate + Thiamin monophosphate (R03223, EC 2.5.1.3). Catalysed by thiamine-phosphate pyrophosphorylase: thiE2, thiE.
Menaquinone => Menaquinol. Menaquinone + H+ + NADH <=> Menaquinol + NAD+ (R02964, EC 1.6.5.2). Catalysed by NAD(P)H dehydrogenase (quinone): RvVAT039_02740.
NAD+ => NADP+. ATP + NAD+ <=> ADP + NADP+ (R00104, EC 2.7.1.23). Catalysed by NAD+ kinase: nadK (RvVAT039_29510).
Dihydrofolate <=> Folate. Dihydrofolate + NAD+ <=> Folate + NADH + H+ (R02235, EC 1.5.1.3). Catalysed by dihydrofolate reductase: folA.
Folate => Tetrahydrofolate. Tetrahydrofolate + 2 NAD+ <=> Folate + 2 NADH + 2 H+ (R00937, EC 1.5.1.3). Catalysed by dihydrofolate reductase: folA.
Tetrahydrofolate <=> THF-L-glutamate. ATP + Tetrahydrofolate + L-Glutamate <=> ADP + Orthophosphate + THF-L-glutamate (R00942, EC 6.3.2.17). Catalysed by dihydrofolate synthase / folylpolyglutamate synthase: folC.
Folate => Tetrahydrofolate. Tetrahydrofolate + 2 NADP+ <=> Folate + 2 NADPH + 2 H+ (R00940, EC 1.5.1.3). Catalysed by dihydrofolate reductase: folA.
Dihydrofolate <=> Folate. Dihydrofolate + NADP+ <=> Folate + NADPH + H+ (R02236, EC 1.5.1.3). Catalysed by dihydrofolate reductase: folA.
UDP-glucuronate <=> UDP-D-galacturonate (R01385, EC 5.1.3.6). Catalysed by UDP-glucuronate 4-epimerase: lspL (RvVAT039_11900).
4-Amino-5-hydroxymethyl-2-methylpyrimidine => 4-Amino-2-methyl-5-(phosphooxymethyl)pyrimidine. ATP + 4-Amino-5-hydroxymethyl-2-methylpyrimidine <=> ADP + 4-Amino-2-methyl-5-(phosphooxymethyl)pyrimidine (R03471, EC 2.7.1.49). Catalysed by hydroxymethylpyrimidine/phosphomethylpyrimidine kinase: thiD.
Enzyme N6-(dihydrolipoyl)lysine <=> Enzyme N6-(lipoyl)lysine. Enzyme N6-(dihydrolipoyl)lysine + NAD+ <=> Enzyme N6-(lipoyl)lysine + NADH + H+ (R07618, EC 1.8.1.4). Catalysed by dihydrolipoyl dehydrogenase: lpdA2 (RvVAT039_14440), lpdA1 (RvVAT039_31850).
Pyridoxal <=> Pyridoxal phosphate. ATP + Pyridoxal <=> ADP + Pyridoxal phosphate (R00174, EC 2.7.1.35). Catalysed by pyridoxine kinase: pdxK (RvVAT039_16410).
L-Methionine => S-Adenosyl-L-methionine. Orthophosphate + Diphosphate + S-Adenosyl-L-methionine <=> ATP + L-Methionine + H2O (R00177, EC 2.5.1.6). Catalysed by S-adenosylmethionine synthetase: RvVAT039_20150.
Nicotinamide => Nicotinate. Nicotinamide + H2O <=> Nicotinate + Ammonia (R01268, EC 3.5.1.19). Catalysed by nicotinamidase/pyrazinamidase: pncA (RvVAT039_03130).
Nicotinate => Nicotinate D-ribonucleotide. Nicotinate D-ribonucleotide + Diphosphate + ADP + Orthophosphate <=> Nicotinate + 5-Phospho-alpha-D-ribose 1-diphosphate + ATP + H2O + H+ (R01724, EC 6.3.4.21). Catalysed by nicotinate phosphoribosyltransferase: pncB (RvVAT039_18600).
Cob(I)alamin => Cobamide coenzyme. ATP + Cob(I)alamin <=> Triphosphate + Cobamide coenzyme (R01492, EC 2.5.1.17). Catalysed by cob(I)alamin adenosyltransferase: RvVAT039_13570; cob(I)alamin adenosyltransferase: cobO.
Pyridoxine <=> Pyridoxine phosphate. ATP + Pyridoxine <=> ADP + Pyridoxine phosphate (R01909, EC 2.7.1.35). Catalysed by pyridoxine kinase: pdxK.
L-Cysteine => [Enzyme]-S-sulfanylcysteine. [Enzyme]-cysteine + L-Cysteine <=> [Enzyme]-S-sulfanylcysteine + L-Alanine (R07460, EC 2.8.1.7). Catalysed by cysteine desulfurase: nifS_1 (RvVAT039_33880).
Reduced FMN => Dimethylbenzimidazole. Reduced FMN + Oxygen <=> Dimethylbenzimidazole + D-Erythrose 4-phosphate + H2O (R09083, EC 1.13.11.79). Catalysed by 5,6-dimethylbenzimidazole synthase: bluB (RvVAT039_31310).
7,8-Dihydrobiopterin => Tetrahydrobiopterin. Tetrahydrobiopterin + NADP+ <=> 7,8-Dihydrobiopterin + NADPH + H+ (R11765, EC 1.5.1.3). Catalysed by dihydrofolate reductase: folA.
THF-polyglutamate <=> THF-polyglutamate. ATP + THF-polyglutamate(n) + L-Glutamate <=> ADP + Orthophosphate + THF-polyglutamate(n+1) (R04241, EC 6.3.2.17). Catalysed by dihydrofolate synthase / folylpolyglutamate synthase: folC.

## Modules complete in this genome
Tetrahydrofolate biosynthesis, GTP => THF (M00126)
Adenine ribonucleotide biosynthesis, IMP => ADP,ATP (M00049)
Pyrimidine ribonucleotide biosynthesis, UMP => UDP/UTP,CDP/CTP (M00052)
C1-unit interconversion, prokaryotes (M00140)
NAD biosynthesis, aspartate => quinolinate => NAD (M00115)
Glutathione biosynthesis, glutamate => glutathione (M00118)
Coenzyme A biosynthesis, pantothenate => CoA (M00120)
Lipoic acid biosynthesis, plants and bacteria, octanoyl-ACP => dihydrolipoyl-E2/H (M00881)
Molybdenum cofactor biosynthesis, GTP => molybdenum cofactor (M00880)
